Transport, extracellular in Staphylococcus aureus subsp aureus CIG1605 (part 1 of 2)
Subsystem of AGORA2 Staphylococcus aureus subsp aureus CIG1605, a genome-scale metabolic model of Staphylococcus aureus subsp aureus CIG1605, version 2.01. It holds 183 reactions and 148 genes.

1. 2-Oxobutanoate transport via proton symport, reversible
   2-Oxobutanoate [extracellular space] + H+ [extracellular space] <=> 2-Oxobutanoate [cytosol] + H+ [cytosol]

2. Acetaldehyde Reversible Transport
   Acetaldehyde [extracellular space] <=> Acetaldehyde [cytosol]

3. N-Acetyl-D-glucosamine transport via PEP:Pyr PTS, EC 2.7.1.69
   N-acetyl-D-glucosamine [extracellular space] + Phosphoenolpyruvate [cytosol] => N-acetyl-D-glucosamine 6-phosphate(2-) [cytosol] + Pyruvate [cytosol]
   Genes: unknown gene and DH35_RS12155 and (DH35_RS08345 or DH35_RS16605) and (DH35_RS16605 or DH35_RS08345)

4. N-acetylneuraminic acid uptake via ABC transporter
   N-acetylneuraminate [extracellular space] + ATP [cytosol] + H2O [cytosol] => N-acetylneuraminate [cytosol] + ADP [cytosol] + H+ [cytosol] + phosphate [cytosol]

5. R acetoin diffusion
   (R)-Acetoin [extracellular space] <=> (R)-Acetoin [cytosol]

6. acetate transporter
   Acetate [extracellular space] <=> Acetate [cytosol]

7. Adenosine Transport Cnt3
   Adenosine [extracellular space] + H+ [extracellular space] <=> Adenosine [cytosol] + H+ [cytosol]
   Genes: DH35_RS09655

8. 2-oxoglutarate reversible transport via symport
   2-Oxoglutarate [extracellular space] + H+ [extracellular space] <=> 2-Oxoglutarate [cytosol] + H+ [cytosol]
   Genes: DH35_RS07040

9. L-alanyl-L-aspartate transport via ABC system
   L-alanyl-L-aspartate [extracellular space] + ATP [cytosol] + H2O [cytosol] => ADP [cytosol] + L-alanyl-L-aspartate [cytosol] + H+ [cytosol] + phosphate [cytosol]
   Genes: (DH35_RS11670 or DH35_RS11695) or (DH35_RS11705 or DH35_RS11660) or (DH35_RS11690 or DH35_RS11665) or DH35_RS06000 or (DH35_RS08205 or DH35_RS11685 or DH35_RS11680 or DH35_RS11675)

10. L-alanyl-L-glutamine transport via ABC system
   L-alanyl-L-glutamine [extracellular space] + ATP [cytosol] + H2O [cytosol] => ADP [cytosol] + L-alanyl-L-glutamine [cytosol] + H+ [cytosol] + phosphate [cytosol]
   Genes: (DH35_RS11670 or DH35_RS11695) or (DH35_RS11705 or DH35_RS11660) or (DH35_RS11690 or DH35_RS11665) or DH35_RS06000 or (DH35_RS11685 or DH35_RS11680 or DH35_RS11675 or DH35_RS08205)

11. L-alanyl-L-glutamate transport via ABC system
   L-alanyl-L-glutamate [extracellular space] + ATP [cytosol] + H2O [cytosol] => ADP [cytosol] + L-alanyl-L-glutamate [cytosol] + H+ [cytosol] + phosphate [cytosol]
   Genes: (DH35_RS11670 or DH35_RS11695) or (DH35_RS11705 or DH35_RS11660) or (DH35_RS11665 or DH35_RS11690) or DH35_RS06000 or (DH35_RS11685 or DH35_RS11675 or DH35_RS11680 or DH35_RS08205)

12. L-alanylglycine transport via ABC system
   L-alanylglycine [extracellular space] + ATP [cytosol] + H2O [cytosol] => ADP [cytosol] + L-alanylglycine [cytosol] + H+ [cytosol] + phosphate [cytosol]
   Genes: (DH35_RS11670 or DH35_RS11695) or (DH35_RS11660 or DH35_RS11705) or (DH35_RS11690 or DH35_RS11665) or DH35_RS06000 or (DH35_RS08205 or DH35_RS11680 or DH35_RS11675 or DH35_RS11685)

13. L-alanyl-L-histidine transport via ABC system
   L-alanyl-L-histidine [extracellular space] + ATP [cytosol] + H2O [cytosol] => ADP [cytosol] + L-alanyl-L-histidine [cytosol] + H+ [cytosol] + phosphate [cytosol]
   Genes: (DH35_RS11670 or DH35_RS11695) or (DH35_RS11705 or DH35_RS11660) or (DH35_RS11665 or DH35_RS11690) or DH35_RS06000 or (DH35_RS08205 or DH35_RS11685 or DH35_RS11675 or DH35_RS11680)

14. L-alanyl-L-leucine transport via ABC system
   L-alanyl-L-leucine [extracellular space] + ATP [cytosol] + H2O [cytosol] => ADP [cytosol] + L-alanyl-L-leucine [cytosol] + H+ [cytosol] + phosphate [cytosol]
   Genes: (DH35_RS11695 or DH35_RS11670) or (DH35_RS11660 or DH35_RS11705) or (DH35_RS11665 or DH35_RS11690) or DH35_RS06000 or (DH35_RS11685 or DH35_RS11680 or DH35_RS11675 or DH35_RS08205)

15. Transport of Alanine via Pat4
   L-alanine [extracellular space] <=> L-alanine [cytosol]
   Genes: 931438.3.275.peg or 931438.3.2481.peg

16. L-alanyl-L-threonine transport via ABC system
   L-alanyl-L-threonine [extracellular space] + ATP [cytosol] + H2O [cytosol] => ADP [cytosol] + L-alanyl-L-threonine [cytosol] + H+ [cytosol] + phosphate [cytosol]
   Genes: (DH35_RS11695 or DH35_RS11670) or (DH35_RS11660 or DH35_RS11705) or (DH35_RS11690 or DH35_RS11665) or DH35_RS06000 or (DH35_RS08205 or DH35_RS11685 or DH35_RS11680 or DH35_RS11675)

17. L-alanine transport in via proton symport
   L-alanine [extracellular space] + H+ [extracellular space] => L-alanine [cytosol] + H+ [cytosol]
   Genes: DH35_RS14545

18. Alanine-Sodium Symporter
   L-alanine [extracellular space] + Sodium [extracellular space] => L-alanine [cytosol] + Sodium [cytosol]
   Genes: DH35_RS11800

19. arbutin transport via PEP:Pyr PTS
   Arbutin [extracellular space] + Phosphoenolpyruvate [cytosol] => Arbutin 6-phosphate [cytosol] + Pyruvate [cytosol]
   Genes: unknown genes and DH35_RS12155 and unknown genes

20. L-arabinose transport via ABC system, EC 3.6.3.17
   L-arabinose [extracellular space] + ATP [cytosol] + H2O [cytosol] => ADP [cytosol] + L-arabinose [cytosol] + H+ [cytosol] + phosphate [cytosol]
   Genes: DH35_RS08080

21. arsenobetaine transport in via ABC system
   Arsenobetaine [extracellular space] + ATP [cytosol] + H2O [cytosol] => ADP [cytosol] + Arsenobetaine [cytosol] + H+ [cytosol] + phosphate [cytosol]
   Genes: unknown gene and DH35_RS10810 and unknown gene

22. arsenobetaine transport in via proton symport
   Arsenobetaine [extracellular space] + H+ [extracellular space] <=> Arsenobetaine [cytosol] + H+ [cytosol]
   Genes: DH35_RS04650 or DH35_RS14510

23. arsenite transport via diffusion
   arsenite [extracellular space] <=> arsenite [cytosol]
   Genes: DH35_RS16855 or DH35_RS10445

24. Arsenate transport via permease
   arsenate [extracellular space] <=> arsenate [cytosol]
   Genes: DH35_RS10445 or DH35_RS16855

25. L-aspartate transport via ABC system, EC 3.6.3.21
   L-aspartate [extracellular space] + ATP [cytosol] + H2O [cytosol] => ADP [cytosol] + L-aspartate [cytosol] + H+ [cytosol] + phosphate [cytosol]
   Genes: unknown genes and DH35_RS14655

26. L-aspartate reversible transport via proton symport
   L-aspartate [extracellular space] + H+ [extracellular space] <=> L-aspartate [cytosol] + H+ [cytosol]
   Genes: DH35_RS05615

27. Biotin transport via ABC system
   ATP [cytosol] + Biotin [extracellular space] + H2O [cytosol] => ADP [cytosol] + Biotin [cytosol] + H+ [cytosol] + phosphate [cytosol]

28. Benzamide transport via proton symport
   Benzamide [extracellular space] + H+ [extracellular space] <=> Benzamide [cytosol] + H+ [cytosol]

29. beta-glucuronidase reaction product export Benzoate
   benzoate [cytosol] => benzoate [extracellular space]

30. Calcium transport via proton antiport, irreversible
   calcium(2+) [extracellular space] + H+ [cytosol] => calcium(2+) [cytosol] + H+ [extracellular space]

31. cadmium transport out via ABC system, EC 3.6.3.3, 3.6.3.46
   ATP [cytosol] + Cadmium [cytosol] + H2O [cytosol] => ADP [cytosol] + Cadmium [extracellular space] + H+ [cytosol] + phosphate [cytosol]
   Genes: DH35_RS06395 or DH35_RS10540

32. L-cysteinylglycine transport via ABC system
   ATP [cytosol] + L-cysteinylglycine [extracellular space] + H2O [cytosol] => ADP [cytosol] + L-cysteinylglycine [cytosol] + H+ [cytosol] + phosphate [cytosol]
   Genes: (DH35_RS11670 or DH35_RS11695) or (DH35_RS11660 or DH35_RS11705) or (DH35_RS11690 or DH35_RS11665) or DH35_RS06000 or (DH35_RS08205 or DH35_RS11685 or DH35_RS11675 or DH35_RS11680)

33. choline transport via ABC system
   ATP [cytosol] + Choline [extracellular space] + H2O [cytosol] => ADP [cytosol] + Choline [cytosol] + H+ [cytosol] + phosphate [cytosol]
   Genes: (DH35_RS05905 and DH35_RS05910 and DH35_RS05915 and DH35_RS05920) or DH35_RS10815

34. choline transport via proton symport, reversible
   Choline [extracellular space] + H+ [extracellular space] <=> Choline [cytosol] + H+ [cytosol]
   Genes: DH35_RS06650

35. Choline ABC transport
   ATP [cytosol] + Choline sulfate [extracellular space] + H2O [cytosol] => ADP [cytosol] + Choline sulfate [cytosol] + H+ [cytosol] + phosphate [cytosol]
   Genes: DH35_RS05920 and DH35_RS05915 and DH35_RS05905 and DH35_RS05910

36. CO2 Transporter via Diffusion
   CO2 [extracellular space] <=> CO2 [cytosol]

37. cobalt transport in/out via permease (no H+)
   Co2+ [cytosol] <=> Co2+ [extracellular space]
   Genes: DH35_RS05580 or DH35_RS05405

38. L-carnitine transport via ABC system
   ATP [cytosol] + L-Carnitine [extracellular space] + H2O [cytosol] => ADP [cytosol] + L-Carnitine [cytosol] + H+ [cytosol] + phosphate [cytosol]
   Genes: DH35_RS05910 and DH35_RS05905 and DH35_RS05915 and DH35_RS05920

39. Crotono-betaine ABC transport
   ATP [cytosol] + crotonobetaine [extracellular space] + H2O [cytosol] => ADP [cytosol] + crotonobetaine [cytosol] + H+ [cytosol] + phosphate [cytosol]
   Genes: unknown gene and DH35_RS10810 and unknown gene

40. L-cysteine reversible transport via proton symport
   L-cysteine [extracellular space] + H+ [extracellular space] <=> L-cysteine [cytosol] + H+ [cytosol]

41. cytidine transport in via proton symport
   Cytidine [extracellular space] + H+ [extracellular space] => Cytidine [cytosol] + H+ [cytosol]
   Genes: DH35_RS09655

42. Cytidine Transport in via Sodium Symport
   Cytidine [extracellular space] + Sodium [extracellular space] => Cytidine [cytosol] + Sodium [cytosol]
   Genes: DH35_RS08565

43. diacetyl transport out via proton antiport
   Diacetyl [cytosol] + H+ [extracellular space] => Diacetyl [extracellular space] + H+ [cytosol]

44. deoxyadenosine transport in via proton symport reversible
   2-deoxyadenosine [extracellular space] + H+ [extracellular space] <=> 2-deoxyadenosine [cytosol] + H+ [cytosol]
   Genes: unknown gene and DH35_RS09655

45. D-Alanine Transport via Proton Symport
   D-alanine [extracellular space] + H+ [extracellular space] <=> D-alanine [cytosol] + H+ [cytosol]
   Genes: (DH35_RS05870 or DH35_RS16460) or DH35_RS14545 or (unknown gene and (DH35_RS05870 or DH35_RS16460))

46. deoxycytidine transport in via proton symport reversible
   Deoxycytidine [extracellular space] + H+ [extracellular space] <=> Deoxycytidine [cytosol] + H+ [cytosol]
   Genes: DH35_RS09655

47. Gemcitabine (2,2-difluorodeoxycytidine) Purine nucleoside ABC transporter
   ATP [cytosol] + Gemcitabine [extracellular space] + H2O [cytosol] => ADP [cytosol] + Gemcitabine [cytosol] + H+ [cytosol] + phosphate [cytosol]

48. 2,2-Difluorodeoxyuridine export
   2,2-Difluorodeoxyuridine [cytosol] => 2,2-Difluorodeoxyuridine [extracellular space]

49. deoxyguanosine transport in via proton symport
   Deoxyguanosine [extracellular space] + H+ [extracellular space] => Deoxyguanosine [cytosol] + H+ [cytosol]
   Genes: DH35_RS09655

50. deoxyinosine transport in via proton symport
   Deoxyinosine [extracellular space] + H+ [extracellular space] => Deoxyinosine [cytosol] + H+ [cytosol]
   Genes: DH35_RS09655

51. Deoxyribose transport via ABC system
   ATP [cytosol] + 2-deoxy-D-ribose [extracellular space] + H2O [cytosol] => ADP [cytosol] + 2-deoxy-D-ribose [cytosol] + H+ [cytosol] + phosphate [cytosol]
   Genes: unknown genes and DH35_RS08365 and unknown gene

52. d_Serine transport via proton symport
   H+ [extracellular space] + D-serine [extracellular space] <=> H+ [cytosol] + D-serine [cytosol]
   Genes: DH35_RS16460 or DH35_RS05870

53. deoxyuridine transport in via proton symport
   Deoxyuridine [extracellular space] + H+ [extracellular space] => Deoxyuridine [cytosol] + H+ [cytosol]
   Genes: DH35_RS09655

54. D-Lactate Transport via Proton Symport
   H+ [extracellular space] + D-lactate [extracellular space] <=> H+ [cytosol] + D-lactate [cytosol]

55. ethanol reversible transport via proton symport
   Ethanol [extracellular space] + H+ [extracellular space] <=> Ethanol [cytosol] + H+ [cytosol]

56. Fucose 1-phosphate transport via phosphate antiport
   L-Fucose 1-phosphate [extracellular space] + 2 phosphate [cytosol] <=> L-Fucose 1-phosphate [cytosol] + 2 phosphate [extracellular space]
   Genes: DH35_RS08120

57. iron (II) transport via ABC system
   ATP [cytosol] + Fe2+ [extracellular space] + H2O [cytosol] => ADP [cytosol] + Fe2+ [cytosol] + H+ [cytosol] + phosphate [cytosol]
   Genes: DH35_RS06510 or DH35_RS06355

58. iron (III) transport via ABC system, EC 3.6.3.30
   ATP [cytosol] + Fe3+ [extracellular space] + H2O [cytosol] => ADP [cytosol] + Fe3+ [cytosol] + H+ [cytosol] + phosphate [cytosol]

59. iron III transport
   Fe3+ [extracellular space] => Fe3+ [cytosol]
   Genes: DH35_RS08710 and DH35_RS08705

60. Ferrichrome transport via ABC module
   ATP [cytosol] + Ferrichrome [extracellular space] + H2O [cytosol] => ADP [cytosol] + Ferrichrome [cytosol] + H+ [cytosol] + phosphate [cytosol]
   Genes: (DH35_RS10875 and DH35_RS10880 and (DH35_RS10870 or DH35_RS10865)) or unknown genes and DH35_RS10285 and unknown gene) or (DH35_RS04605 and DH35_RS04600) or (DH35_RS11930 or DH35_RS04610 or DH35_RS07660)

61. iron (III) dicitrate transport via ABC system
   ATP [cytosol] + 2 Citrate [extracellular space] + Fe3+ [extracellular space] + H2O [cytosol] => ADP [cytosol] + 2 Citrate [cytosol] + Fe3+ [cytosol] + H+ [cytosol] + phosphate [cytosol]
   Genes: DH35_RS10095

62. formate transport in via proton symport
   Formate [extracellular space] + H+ [extracellular space] <=> Formate [cytosol] + H+ [cytosol]
   Genes: DH35_RS05705 or DH35_RS08525

63. D-fructose transport via PEP:Pyr PTS
   D-Fructose [extracellular space] + Phosphoenolpyruvate [cytosol] => D-Fructose 1-phosphate [cytosol] + Pyruvate [cytosol]
   Genes: DH35_RS12155 and unknown gene and DH35_RS10705 and DH35_RS10705 and DH35_RS10705

64. Glucose-6-phosphate transport via phosphate antiport
   D-Glucose 6-phosphate [extracellular space] + 2 phosphate [cytosol] => D-Glucose 6-phosphate [cytosol] + 2 phosphate [extracellular space]
   Genes: DH35_RS08120

65. Galactitol transport via PEP:Pyr PTS
   galactitol [extracellular space] + Phosphoenolpyruvate [cytosol] => Galactitol 1-phosphate [cytosol] + Pyruvate [cytosol]
   Genes: DH35_RS08245 and DH35_RS08250 and DH35_RS12155 and unknown gene and DH35_RS08240

66. D-galactose transport via ABC system, EC 3.6.3.17
   ATP [cytosol] + D-Galactose [extracellular space] + H2O [cytosol] => ADP [cytosol] + D-Galactose [cytosol] + H+ [cytosol] + phosphate [cytosol]

67. D-glucosamine transport via PEP:Pyr PTS
   D-Glucosamine [extracellular space] + Phosphoenolpyruvate [cytosol] => D-Glucosamine 6-phosphate [cytosol] + Pyruvate [cytosol]
   Genes: DH35_RS12155 and unknown gene

68. gbbtn[c] ABC transport
   ATP [cytosol] + gamma-butyrobetaine [extracellular space] + H2O [cytosol] => ADP [cytosol] + gamma-butyrobetaine [cytosol] + H+ [cytosol] + phosphate [cytosol]
   Genes: unknown genes and DH35_RS10810

69. D-gluconate transport via proton symport, reversible
   D-gluconate [extracellular space] + H+ [extracellular space] <=> D-gluconate [cytosol] + H+ [cytosol]
   Genes: DH35_RS06120

70. D-glucose transport via ABC system, EC 3.6.3.17
   ATP [cytosol] + D-glucose [extracellular space] + H2O [cytosol] => ADP [cytosol] + D-glucose [cytosol] + H+ [cytosol] + phosphate [cytosol]
   Genes: DH35_RS08080

71. D-glucose transport via PEP:Pyr PTS
   D-glucose [extracellular space] + Phosphoenolpyruvate [cytosol] => D-Glucose 6-phosphate [cytosol] + Pyruvate [cytosol]
   Genes: ((DH35_RS06295 or DH35_RS08010) and (DH35_RS06295 or DH35_RS08010) and (DH35_RS08010 or DH35_RS14850 or DH35_RS06295)) or ((DH35_RS06295 or DH35_RS08010) and (DH35_RS14850 or DH35_RS08010 or DH35_RS06295) and (DH35_RS08010 or DH35_RS06295) and DH35_RS12155 and unknown gene) or (DH35_RS08230 and DH35_RS08230)

72. L-glutamine transport via ABC system, EC 3.6.3.21
   ATP [cytosol] + L-glutamine [extracellular space] + H2O [cytosol] => ADP [cytosol] + L-glutamine [cytosol] + H+ [cytosol] + phosphate [cytosol]
   Genes: 931438.3.2101_25.peg or 931438.3.2650_24.peg

73. L-glutamate transport via ABC system, EC 3.6.3.21
   ATP [cytosol] + L-glutamate [extracellular space] + H2O [cytosol] => ADP [cytosol] + L-glutamate [cytosol] + H+ [cytosol] + phosphate [cytosol]
   Genes: unknown genes and DH35_RS14655) or DH35_RS17295

74. L-glutamate transport via proton symport, reversible
   L-glutamate [extracellular space] + H+ [extracellular space] <=> L-glutamate [cytosol] + H+ [cytosol]
   Genes: DH35_RS05615

75. Glycyl-L-asparagine transport via ABC system
   ATP [cytosol] + Glycyl-L-asparagine [extracellular space] + H2O [cytosol] => ADP [cytosol] + Glycyl-L-asparagine [cytosol] + H+ [cytosol] + phosphate [cytosol]
   Genes: (DH35_RS11670 or DH35_RS11695) or (DH35_RS11705 or DH35_RS11660) or (DH35_RS11665 or DH35_RS11690) or DH35_RS06000 or (DH35_RS11680 or DH35_RS11675 or DH35_RS11685 or DH35_RS08205)

76. Glycyl-L-aspartate transport via ABC system
   ATP [cytosol] + Glycyl-L-aspartate [extracellular space] + H2O [cytosol] => ADP [cytosol] + Glycyl-L-aspartate [cytosol] + H+ [cytosol] + phosphate [cytosol]
   Genes: (DH35_RS11670 or DH35_RS11695) or (DH35_RS11705 or DH35_RS11660) or (DH35_RS11690 or DH35_RS11665) or DH35_RS06000 or (DH35_RS11685 or DH35_RS11675 or DH35_RS11680 or DH35_RS08205)

77. Glycine betaine transport via ABC system
   ATP [cytosol] + glycine betaine [extracellular space] + H2O [cytosol] => ADP [cytosol] + glycine betaine [cytosol] + H+ [cytosol] + phosphate [cytosol]
   Genes: (unknown gene and DH35_RS10810 and unknown gene) or DH35_RS10810

78. Glycine betaine transport via proton symport, reversible
   glycine betaine [extracellular space] + H+ [extracellular space] <=> glycine betaine [cytosol] + H+ [cytosol]
   Genes: DH35_RS14510 or DH35_RS04650

79. glycerol-3-phosphate transport in via proton symport irreversible
   Glycerol 3-phosphate [extracellular space] + H+ [extracellular space] => Glycerol 3-phosphate [cytosol] + H+ [cytosol]
   Genes: DH35_RS08680

80. Gly-Cys ABC transporter
   ATP [cytosol] + Gly-Cys [extracellular space] + H2O [cytosol] => ADP [cytosol] + Gly-Cys [cytosol] + H+ [cytosol] + phosphate [cytosol]
   Genes: (DH35_RS11670 or DH35_RS11695) or (DH35_RS11660 or DH35_RS11705) or (DH35_RS11665 or DH35_RS11690) or DH35_RS06000 or (DH35_RS11685 or DH35_RS11680 or DH35_RS11675 or DH35_RS08205)

81. Glycerol Transport via Channel
   Glycerol [cytosol] <=> Glycerol [extracellular space]
   Genes: DH35_RS14110

82. Glycyl-L-glutamine transport via ABC system
   ATP [cytosol] + Glycyl-L-glutamine [extracellular space] + H2O [cytosol] => ADP [cytosol] + Glycyl-L-glutamine [cytosol] + H+ [cytosol] + phosphate [cytosol]
   Genes: (DH35_RS11695 or DH35_RS11670) or (DH35_RS11660 or DH35_RS11705) or (DH35_RS11665 or DH35_RS11690) or DH35_RS06000 or (DH35_RS11685 or DH35_RS11680 or DH35_RS11675 or DH35_RS08205)

83. Glycyl-L-glutamate transport via ABC system
   ATP [cytosol] + Glycyl-L-glutamate [extracellular space] + H2O [cytosol] => ADP [cytosol] + Glycyl-L-glutamate [cytosol] + H+ [cytosol] + phosphate [cytosol]
   Genes: (DH35_RS11695 or DH35_RS11670) or (DH35_RS11660 or DH35_RS11705) or (DH35_RS11690 or DH35_RS11665) or DH35_RS06000 or (DH35_RS08205 or DH35_RS11680 or DH35_RS11675 or DH35_RS11685)

84. Transport of Glycylleucine by the Apical Pept1 Amino Acid Transporters
   Glycylleucine [extracellular space] + H+ [extracellular space] => Glycylleucine [cytosol] + H+ [cytosol]
   Genes: (DH35_RS11695 or DH35_RS11670) or (DH35_RS11705 or DH35_RS11660) or (DH35_RS11690 or DH35_RS11665) or DH35_RS06000 or (DH35_RS08205 or DH35_RS11685 or DH35_RS11675 or DH35_RS11680)

85. Glycyl-L-methionine transport via ABC system
   ATP [cytosol] + Glycyl-L-methionine [extracellular space] + H2O [cytosol] => ADP [cytosol] + Glycyl-L-methionine [cytosol] + H+ [cytosol] + phosphate [cytosol]
   Genes: (DH35_RS11670 or DH35_RS11695) or (DH35_RS11705 or DH35_RS11660) or (DH35_RS11690 or DH35_RS11665) or DH35_RS06000 or (DH35_RS08205 or DH35_RS11680 or DH35_RS11675 or DH35_RS11685)